One subsystem of AGORA2 Acinetobacter lwoffii ERR2221242, a genome-scale metabolic model of Acinetobacter lwoffii ERR2221242, version 2.01: 131 reactions and 27 genes (part 2 of 2).

69. 8-methyl-3-hydroxy-decanoyl-ACP hydro-lyase, EC 4.2.1.59
   8-methyl-3-hydroxy-decanoyl-ACP → 8-methyl-trans-dec-2-enoyl-ACP + H2O  (cytosol)

70. 8-methyl-trans-dec-2-enoyl-ACPNAD+ oxidoreductase (A-specific), EC 1.3.1.9
   8-methyl-trans-dec-2-enoyl-ACP + H+ + NADH → 8-methyl-decanoyl-ACP + NAD+  (cytosol)
   Genes: ERR2221242.contigs.RAST.CDS.907

71. 8-methyl-decanoyl-ACPmalonyl-[acyl-carrier-protein] C-acyltransferase (decarboxylating), EC 2.3.1.41
   8-methyl-decanoyl-ACP + H+ + Malonyl-[acyl-carrier protein] → 10-methyl-3-oxo-dodecanoyl-ACP + acyl carrier protein + CO2  (cytosol)
   Genes: ERR2221242.contigs.RAST.CDS.1796 and unknown gene

72. 10-methyl-3-oxo-dodecanoyl-ACPNADP+ oxidoreductase, EC 1.1.1.100
   10-methyl-3-oxo-dodecanoyl-ACP + H+ + NADPH ⇌ 10-methyl-3-hydroxy-dodecanoyl-ACP + NADP+  (cytosol)
   Genes: ERR2221242.contigs.RAST.CDS.2562 or ERR2221242.contigs.RAST.CDS.2683 or ERR2221242.contigs.RAST.CDS.433 or ERR2221242.contigs.RAST.CDS.1649 or ERR2221242.contigs.RAST.CDS.842 or ERR2221242.contigs.RAST.CDS.2331 or ERR2221242.contigs.RAST.CDS.1869

73. 10-methyl-3-hydroxy-dodecanoyl-ACP hydro-lyase, EC 4.2.1.59
   10-methyl-3-hydroxy-dodecanoyl-ACP → 10-methyl-trans-dodec-2-enoyl-ACP + H2O  (cytosol)

74. 10-methyl-trans-dodec-2-enoyl-ACPNAD+ oxidoreductase (A-specific), EC 1.3.1.9
   10-methyl-trans-dodec-2-enoyl-ACP + H+ + NADH → 10-methyl-dodecanoyl-ACP + NAD+  (cytosol)
   Genes: ERR2221242.contigs.RAST.CDS.907

75. 4-methyl-pentanoyl-ACPmalonyl-[acyl-carrier-protein] C-acyltransferase (decarboxylating), EC 2.3.1.41
   4-methyl-pentanoyl-ACP + H+ + Malonyl-[acyl-carrier protein] → 6-methyl-3-oxo-heptanoyl-ACP + acyl carrier protein + CO2  (cytosol)
   Genes: unknown gene and ERR2221242.contigs.RAST.CDS.1796

76. 6-methyl-3-oxo-heptanoyl-ACPNADP+ oxidoreductase, EC 1.1.1.100
   6-methyl-3-oxo-heptanoyl-ACP + H+ + NADPH ⇌ 6-methyl-3-hydroxy-heptanoyl-ACP + NADP+  (cytosol)
   Genes: ERR2221242.contigs.RAST.CDS.2562 or ERR2221242.contigs.RAST.CDS.2683 or ERR2221242.contigs.RAST.CDS.433 or ERR2221242.contigs.RAST.CDS.1649 or ERR2221242.contigs.RAST.CDS.842 or ERR2221242.contigs.RAST.CDS.2331 or ERR2221242.contigs.RAST.CDS.1869

77. 3-oxoacyl-[acyl-carrier-protein] synthase (n-C6:0), EC 2.3.1.41
   Butyryl-ACP (n-C4:0ACP) + H+ + Malonyl-[acyl-carrier protein] → 3-Oxohexanoyl-[acyl-carrier protein] + acyl carrier protein + CO2  (cytosol)
   Genes: (unknown gene and ERR2221242.contigs.RAST.CDS.1796) or ERR2221242.contigs.RAST.CDS.2692

78. 3-oxoacyl-[acyl-carrier-protein] reductase (n-C6:0), EC 1.1.1.100
   3-Oxohexanoyl-[acyl-carrier protein] + H+ + NADPH ⇌ (R)-3-Hydroxyhexanoyl-[acyl-carrier protein] + NADP+  (cytosol)
   Genes: ERR2221242.contigs.RAST.CDS.1649 or ERR2221242.contigs.RAST.CDS.842 or ERR2221242.contigs.RAST.CDS.2331 or ERR2221242.contigs.RAST.CDS.1869 or ERR2221242.contigs.RAST.CDS.2562 or ERR2221242.contigs.RAST.CDS.2683 or ERR2221242.contigs.RAST.CDS.433

79. 3-hydroxyacyl-[acyl-carrier-protein] dehydratase (n-C6:0), EC 4.2.1.59
   (R)-3-Hydroxyhexanoyl-[acyl-carrier protein] → H2O + trans-Hex-2-enoyl-[acyl-carrier protein]  (cytosol)

80. enoyl-[acyl-carrier-protein] reductase (NADH) (n-C6:0), EC 1.3.1.9
   H+ + NADH + trans-Hex-2-enoyl-[acyl-carrier protein] → Hexanoyl-ACP (n-C6:0ACP) + NAD+  (cytosol)
   Genes: ERR2221242.contigs.RAST.CDS.907

81. 3-oxoacyl-[acyl-carrier-protein] synthase (n-C8:0), EC 2.3.1.41
   H+ + Hexanoyl-ACP (n-C6:0ACP) + Malonyl-[acyl-carrier protein] → 3-Oxooctanoyl-[acyl-carrier protein] + acyl carrier protein + CO2  (cytosol)
   Genes: (unknown gene and ERR2221242.contigs.RAST.CDS.1796) or ERR2221242.contigs.RAST.CDS.2692

82. 3-oxoacyl-[acyl-carrier-protein] reductase (n-C8:0), EC 1.1.1.100
   3-Oxooctanoyl-[acyl-carrier protein] + H+ + NADPH ⇌ (R)-3-Hydroxyoctanoyl-[acyl-carrier protein] + NADP+  (cytosol)
   Genes: ERR2221242.contigs.RAST.CDS.433 or ERR2221242.contigs.RAST.CDS.2562 or ERR2221242.contigs.RAST.CDS.2683 or ERR2221242.contigs.RAST.CDS.2331 or ERR2221242.contigs.RAST.CDS.1869 or ERR2221242.contigs.RAST.CDS.1649 or ERR2221242.contigs.RAST.CDS.842

83. 3-hydroxyacyl-[acyl-carrier-protein] dehydratase (n-C8:0), EC 4.2.1.59
   (R)-3-Hydroxyoctanoyl-[acyl-carrier protein] → H2O + trans-Oct-2-enoyl-[acyl-carrier protein]  (cytosol)

84. enoyl-[acyl-carrier-protein] reductase (NADH) (n-C8:0), EC 1.3.1.9
   H+ + NADH + trans-Oct-2-enoyl-[acyl-carrier protein] → NAD+ + Octanoyl-ACP (n-C8:0ACP)  (cytosol)
   Genes: ERR2221242.contigs.RAST.CDS.907

85. 6-methyl-heptanoyl-ACPmalonyl-[acyl-carrier-protein] C-acyltransferase (decarboxylating), EC 2.3.1.41
   6-methyl-heptanoyl-ACP + H+ + Malonyl-[acyl-carrier protein] → 8-methyl-3-oxo-nonanoyl-ACP + acyl carrier protein + CO2  (cytosol)
   Genes: ERR2221242.contigs.RAST.CDS.1796 and unknown gene

86. 8-methyl-3-oxo-nonanoyl-ACPNADP+ oxidoreductase, EC 1.1.1.100
   8-methyl-3-oxo-nonanoyl-ACP + H+ + NADPH ⇌ 8-methyl-3-hydroxy-nonanoyl-ACP + NADP+  (cytosol)
   Genes: ERR2221242.contigs.RAST.CDS.842 or ERR2221242.contigs.RAST.CDS.1649 or ERR2221242.contigs.RAST.CDS.1869 or ERR2221242.contigs.RAST.CDS.2331 or ERR2221242.contigs.RAST.CDS.2683 or ERR2221242.contigs.RAST.CDS.2562 or ERR2221242.contigs.RAST.CDS.433

87. 8-methyl-nonanoyl-ACPmalonyl-[acyl-carrier-protein] C-acyltransferase (decarboxylating), EC 2.3.1.41
   8-methyl-nonanoyl-ACP + H+ + Malonyl-[acyl-carrier protein] → 10-methyl-3-oxo-undecanoyl-ACP + acyl carrier protein + CO2  (cytosol)
   Genes: unknown gene and ERR2221242.contigs.RAST.CDS.1796

88. 10-methyl-3-oxo-undecanoyl-ACPNADP+ oxidoreductase, EC 1.1.1.100
   10-methyl-3-oxo-undecanoyl-ACP + H+ + NADPH ⇌ 10-methyl-3-hydroxy-undecanoyl-ACP + NADP+  (cytosol)
   Genes: ERR2221242.contigs.RAST.CDS.2683 or ERR2221242.contigs.RAST.CDS.2562 or ERR2221242.contigs.RAST.CDS.433 or ERR2221242.contigs.RAST.CDS.842 or ERR2221242.contigs.RAST.CDS.1649 or ERR2221242.contigs.RAST.CDS.1869 or ERR2221242.contigs.RAST.CDS.2331

89. beta-ketoacyl-ACP synthase, EC 2.3.1.41
   Acetyl-ACP + H+ + Malonyl-[acyl-carrier protein] → acyl carrier protein + Acetoacetyl-ACP + CO2  (cytosol)
   Genes: (ERR2221242.contigs.RAST.CDS.1796 and unknown gene) or ERR2221242.contigs.RAST.CDS.2692

90. 3-oxoacyl-[acyl-carrier-protein] reductase (n-C4:0), EC 1.1.1.100
   Acetoacetyl-ACP + H+ + NADPH ⇌ (3R)-3-Hydroxyacyl-[acyl-carrier protein] + NADP+  (cytosol)
   Genes: ERR2221242.contigs.RAST.CDS.2562 or ERR2221242.contigs.RAST.CDS.2683 or ERR2221242.contigs.RAST.CDS.433 or ERR2221242.contigs.RAST.CDS.1649 or ERR2221242.contigs.RAST.CDS.842 or ERR2221242.contigs.RAST.CDS.2331 or ERR2221242.contigs.RAST.CDS.1869

91. 3-hydroxyacyl-[acyl-carrier-protein] dehydratase (n-C4:0), EC 4.2.1.59
   (3R)-3-Hydroxyacyl-[acyl-carrier protein] → But-2-enoyl-[acyl-carrier protein] + H2O  (cytosol)

92. enoyl-[acyl-carrier-protein] reductase (NADH) (n-C4:0), EC 1.3.1.9
   But-2-enoyl-[acyl-carrier protein] + H+ + NADH → Butyryl-ACP (n-C4:0ACP) + NAD+  (cytosol)
   Genes: ERR2221242.contigs.RAST.CDS.907

93. 12-methyl-trans-tridec-2-enoyl-ACPNAD+ oxidoreductase (A-specific), EC 1.3.1.9
   12-methyl-trans-tridec-2-enoyl-ACP + H+ + NADH → 12-methyl-tridecanoyl-ACP + NAD+  (cytosol)
   Genes: ERR2221242.contigs.RAST.CDS.907

94. 14-methyl-trans-pentadec-2-enoyl-ACPNAD+ oxidoreductase (A-specific), EC 1.3.1.9
   14-methyl-trans-pentadec-2-enoyl-ACP + H+ + NADH → 14-methyl-pentadecanoyl-ACP + NAD+  (cytosol)
   Genes: ERR2221242.contigs.RAST.CDS.907

95. enoyl-[acyl-carrier-protein] reductase (NADH) (n-C16:0), EC 1.3.1.9
   H+ + NADH + trans-Hexadec-2-enoyl-[acyl-carrier protein] → NAD+ + Palmitoyl-ACP (n-C16:0ACP)  (cytosol)
   Genes: ERR2221242.contigs.RAST.CDS.907

96. 4-methyl-trans-pent-2-enoyl-ACPNAD+ oxidoreductase (A-specific), EC 1.3.1.9
   4-methyl-trans-pent-2-enoyl-ACP + H+ + NADH → 4-methyl-pentanoyl-ACP + NAD+  (cytosol)
   Genes: ERR2221242.contigs.RAST.CDS.907

97. 6-methyl-trans-hept-2-enoyl-ACPNAD+ oxidoreductase (A-specific), EC 1.3.1.9
   6-methyl-trans-hept-2-enoyl-ACP + H+ + NADH → 6-methyl-heptanoyl-ACP + NAD+  (cytosol)
   Genes: ERR2221242.contigs.RAST.CDS.907

98. 8-methyl-trans-non-2-enoyl-ACPNAD+ oxidoreductase (A-specific), EC 1.3.1.9
   8-methyl-trans-non-2-enoyl-ACP + H+ + NADH → 8-methyl-nonanoyl-ACP + NAD+  (cytosol)
   Genes: ERR2221242.contigs.RAST.CDS.907

99. 3-hydroxyacyl-CoA dehydratase (3-hydroxyisobutyryl-CoA), EC 4.2.1.17
   2-Methylprop-2-enoyl-CoA + H2O → (S)-3-Hydroxyisobutyryl-CoA  (cytosol)
   Genes: ERR2221242.contigs.RAST.CDS.1443 or ERR2221242.contigs.RAST.CDS.2565 or ERR2221242.contigs.RAST.CDS.384 or ERR2221242.contigs.RAST.CDS.2581 or ERR2221242.contigs.RAST.CDS.1033

100. 2-Methylprop-2-enoyl-CoA (2-Methylbut-2-enoyl-CoA), EC 4.2.1.17
   2-methylcrotonoyl-CoA(4-) + H2O ⇌ (2S,3S)-3-hydroxy-2-methylbutanoyl-CoA(4-)  (cytosol)
   Genes: (ERR2221242.contigs.RAST.CDS.2581 or ERR2221242.contigs.RAST.CDS.1033 or ERR2221242.contigs.RAST.CDS.1443 or ERR2221242.contigs.RAST.CDS.2565 or ERR2221242.contigs.RAST.CDS.384) or ERR2221242.contigs.RAST.CDS.2134

101. 3-hydroxyacyl-CoA dehydrogenase (2-Methylacetoacetyl-CoA), EC 1.1.1.35
   (2S,3S)-3-hydroxy-2-methylbutanoyl-CoA(4-) + NAD+ ⇌ 2-methylacetoacetyl-CoA(4-) + H+ + NADH  (cytosol)
   Genes: (ERR2221242.contigs.RAST.CDS.384 or ERR2221242.contigs.RAST.CDS.2134 or ERR2221242.contigs.RAST.CDS.1909 or ERR2221242.contigs.RAST.CDS.2586) and ERR2221242.contigs.RAST.CDS.2134

102. Fatty-Acid- Coenzyme A Ligase (Tetradecanoate), EC 6.2.1.3
   ATP + CoA + tetradecanoate (n-C14:0) → AMP + Diphosphate + Tetradecanoyl-CoA (n-C14:0CoA)  (cytosol)
   Genes: ERR2221242.contigs.RAST.CDS.1125 or ERR2221242.contigs.RAST.CDS.2572 or ERR2221242.contigs.RAST.CDS.2576 or ERR2221242.contigs.RAST.CDS.2405 or ERR2221242.contigs.RAST.CDS.1278 or ERR2221242.contigs.RAST.CDS.2546

103. C160 Fatty Acid Activation, EC 6.2.1.3
   ATP + CoA + Hexadecanoate (n-C16:0) → AMP + Palmitoyl-CoA (n-C16:0CoA) + Diphosphate  (cytosol)
   Genes: ERR2221242.contigs.RAST.CDS.1125 or ERR2221242.contigs.RAST.CDS.2572 or ERR2221242.contigs.RAST.CDS.2576 or ERR2221242.contigs.RAST.CDS.1278 or ERR2221242.contigs.RAST.CDS.2546 or ERR2221242.contigs.RAST.CDS.2405

104. Fatty-Acid- Coenzyme A Ligase (Hexadecenoate)
   ATP + CoA + Hexadecenoate (n-C16:1) ⇌ AMP + Hexadecenoyl-CoA (n-C16:1CoA) + Diphosphate  (cytosol)
   Genes: ERR2221242.contigs.RAST.CDS.1125 or ERR2221242.contigs.RAST.CDS.2576 or ERR2221242.contigs.RAST.CDS.2572 or ERR2221242.contigs.RAST.CDS.1278 or ERR2221242.contigs.RAST.CDS.2546 or ERR2221242.contigs.RAST.CDS.2405

105. C180 Fatty Acid Activation, EC 6.2.1.3
   ATP + CoA + octadecanoate (n-C18:0) → AMP + Diphosphate + Stearoyl-CoA (n-C18:0CoA)  (cytosol)
   Genes: ERR2221242.contigs.RAST.CDS.2572 or ERR2221242.contigs.RAST.CDS.2576 or ERR2221242.contigs.RAST.CDS.1125 or ERR2221242.contigs.RAST.CDS.2405 or ERR2221242.contigs.RAST.CDS.2546 or ERR2221242.contigs.RAST.CDS.1278

106. C181 Fatty Acid Activation, EC 6.2.1.3
   ATP + CoA + octadecenoate (n-C18:1) → AMP + Octadecenoyl-CoA (n-C18:1CoA) + Diphosphate  (cytosol)
   Genes: ERR2221242.contigs.RAST.CDS.2572 or ERR2221242.contigs.RAST.CDS.2576 or ERR2221242.contigs.RAST.CDS.1125 or ERR2221242.contigs.RAST.CDS.2546 or ERR2221242.contigs.RAST.CDS.1278 or ERR2221242.contigs.RAST.CDS.2405

107. fatty-acid--CoA ligase (ANTEISO15), EC 6.2.1.3
   ATP + CoA + Fatty acid (Anteiso-C15:0) ⇌ fa4coa,Anteiso-C15:0 CoA Anteisopentadecanoyl-CoA + AMP + Diphosphate  (cytosol)
   Genes: ERR2221242.contigs.RAST.CDS.2405 or ERR2221242.contigs.RAST.CDS.1278 or ERR2221242.contigs.RAST.CDS.2546 or ERR2221242.contigs.RAST.CDS.1125 or ERR2221242.contigs.RAST.CDS.2576 or ERR2221242.contigs.RAST.CDS.2572

108. fatty-acid--CoA ligase (ANTEISO17), EC 6.2.1.3
   ATP + CoA + Fatty acid (Anteiso-C17:0) ⇌ fa12coa,Anteiso-C17:0 CoA Anteisoheptadecanoyl-CoA + AMP + Diphosphate  (cytosol)
   Genes: ERR2221242.contigs.RAST.CDS.2572 or ERR2221242.contigs.RAST.CDS.2576 or ERR2221242.contigs.RAST.CDS.1125 or ERR2221242.contigs.RAST.CDS.2405 or ERR2221242.contigs.RAST.CDS.2546 or ERR2221242.contigs.RAST.CDS.1278

109. fatty-acid--CoA ligase (ISO14), EC 6.2.1.3
   ATP + CoA + Fatty acid (Iso-C14:0) ⇌ AMP + fa1coa,Iso-C14:0 CoA Isotetradecanoyl-CoA + Diphosphate  (cytosol)
   Genes: ERR2221242.contigs.RAST.CDS.2576 or ERR2221242.contigs.RAST.CDS.2572 or ERR2221242.contigs.RAST.CDS.1125 or ERR2221242.contigs.RAST.CDS.2405 or ERR2221242.contigs.RAST.CDS.2546 or ERR2221242.contigs.RAST.CDS.1278

110. fatty-acid--CoA ligase (ISO15), EC 6.2.1.3
   ATP + CoA + Fatty acid (Iso-C15:0) ⇌ AMP + fa3coa,Iso-C15:0 CoA Isopentadecanoyl-CoA + Diphosphate  (cytosol)
   Genes: ERR2221242.contigs.RAST.CDS.2572 or ERR2221242.contigs.RAST.CDS.2576 or ERR2221242.contigs.RAST.CDS.1125 or ERR2221242.contigs.RAST.CDS.2546 or ERR2221242.contigs.RAST.CDS.1278 or ERR2221242.contigs.RAST.CDS.2405

111. fatty-acid--CoA ligase (ISO16), EC 6.2.1.3
   ATP + CoA + Fatty acid (iso-C16:0) ⇌ AMP + fa6coa,Iso-C16:0 CoA Isohexadecanoyl-CoA + Diphosphate  (cytosol)
   Genes: ERR2221242.contigs.RAST.CDS.2576 or ERR2221242.contigs.RAST.CDS.2572 or ERR2221242.contigs.RAST.CDS.1125 or ERR2221242.contigs.RAST.CDS.2546 or ERR2221242.contigs.RAST.CDS.1278 or ERR2221242.contigs.RAST.CDS.2405

112. fatty-acid--CoA ligase (ISO17), EC 6.2.1.3
   ATP + CoA + Fatty acid (Iso-C17:0) ⇌ AMP + fa11coa, Iso-C17:0 CoA Isoheptadecanoyl-CoA + Diphosphate  (cytosol)
   Genes: ERR2221242.contigs.RAST.CDS.2572 or ERR2221242.contigs.RAST.CDS.2576 or ERR2221242.contigs.RAST.CDS.1125 or ERR2221242.contigs.RAST.CDS.2546 or ERR2221242.contigs.RAST.CDS.1278 or ERR2221242.contigs.RAST.CDS.2405

113. 3-hydroxyacyl-CoA dehydrogenase (acetoacetyl-CoA), EC 1.1.1.35
   Acetoacetyl-CoA + H+ + NADH ⇌ (S)-3-hydroxybutanoyl-CoA(4-) + NAD+  (cytosol)
   Genes: (ERR2221242.contigs.RAST.CDS.2586 or ERR2221242.contigs.RAST.CDS.384 or ERR2221242.contigs.RAST.CDS.2134 or ERR2221242.contigs.RAST.CDS.1909) and ERR2221242.contigs.RAST.CDS.2134

114. 3-hydroxyacyl-CoA dehydratase (3-hydroxybutanoyl-CoA), EC 4.2.1.17
   (S)-3-hydroxybutanoyl-CoA(4-) ⇌ crotonoyl-CoA(4-) + H2O  (cytosol)
   Genes: ERR2221242.contigs.RAST.CDS.1443 or ERR2221242.contigs.RAST.CDS.384 or ERR2221242.contigs.RAST.CDS.2565 or ERR2221242.contigs.RAST.CDS.2581 or ERR2221242.contigs.RAST.CDS.1033

115. 3-hydroxyacyl-CoA dehydrogenase (3-oxohexanoyl-CoA), EC 1.1.1.35
   3-Oxohexanoyl-CoA + H+ + NADH ⇌ (S)-3-Hydroxyhexanoyl-CoA + NAD+  (cytosol)
   Genes: (ERR2221242.contigs.RAST.CDS.2586 or ERR2221242.contigs.RAST.CDS.1909 or ERR2221242.contigs.RAST.CDS.384 or ERR2221242.contigs.RAST.CDS.2134) and ERR2221242.contigs.RAST.CDS.2134

116. 3-hydroxyacyl-CoA dehydrogenase (3-oxooctanoyl-CoA), EC 1.1.1.35
   3-Oxooctanoyl-CoA + H+ + NADH ⇌ (S)-3-Hydroxyoctanoyl-CoA + NAD+  (cytosol)
   Genes: (ERR2221242.contigs.RAST.CDS.2586 or ERR2221242.contigs.RAST.CDS.1909 or ERR2221242.contigs.RAST.CDS.384 or ERR2221242.contigs.RAST.CDS.2134) and ERR2221242.contigs.RAST.CDS.2134

117. 3-hydroxyacyl-CoA dehydratase (3-hydroxyoctanoyl-CoA), EC 4.2.1.17
   (S)-3-Hydroxyoctanoyl-CoA ⇌ H2O + trans-Oct-2-enoyl-CoA  (cytosol)
   Genes: ERR2221242.contigs.RAST.CDS.2581 or ERR2221242.contigs.RAST.CDS.1033 or ERR2221242.contigs.RAST.CDS.1443 or ERR2221242.contigs.RAST.CDS.384 or ERR2221242.contigs.RAST.CDS.2565

118. acyl-CoA dehydrogenase (octanoyl-CoA), reversed, EC 1.3.8.7, 1.3.8.8
   H+ + NADH + trans-Oct-2-enoyl-CoA → NAD+ + Octanoyl-CoA (n-C8:0CoA)  (cytosol)
   Genes: ERR2221242.contigs.RAST.CDS.2979 or ERR2221242.contigs.RAST.CDS.1476 or ERR2221242.contigs.RAST.CDS.2513

119. 3-hydroxyacyl-CoA dehydrogenase (3-oxodecanoyl-CoA), EC 1.1.1.35
   3-Oxodecanoyl-CoA + H+ + NADH ⇌ (S)-3-Hydroxydecanoyl-CoA + NAD+  (cytosol)
   Genes: ERR2221242.contigs.RAST.CDS.2134 and (ERR2221242.contigs.RAST.CDS.2586 or ERR2221242.contigs.RAST.CDS.2134 or ERR2221242.contigs.RAST.CDS.384 or ERR2221242.contigs.RAST.CDS.1909)

120. 3-hydroxyacyl-CoA dehydratase (3-hydroxydecanoyl-CoA), EC 4.2.1.17
   (S)-3-Hydroxydecanoyl-CoA ⇌ trans-Dec-2-enoyl-CoA + H2O  (cytosol)
   Genes: ERR2221242.contigs.RAST.CDS.1443 or ERR2221242.contigs.RAST.CDS.384 or ERR2221242.contigs.RAST.CDS.2565 or ERR2221242.contigs.RAST.CDS.2581 or ERR2221242.contigs.RAST.CDS.1033

121. acyl-CoA dehydrogenase (decanoyl-CoA), reversed, EC 1.3.8.7, 1.3.8.8
   trans-Dec-2-enoyl-CoA + H+ + NADH → Decanoyl-CoA (n-C10:0CoA) + NAD+  (cytosol)
   Genes: ERR2221242.contigs.RAST.CDS.1476 or ERR2221242.contigs.RAST.CDS.2513 or ERR2221242.contigs.RAST.CDS.2979

122. 3-hydroxyacyl-CoA dehydrogenase (3-oxododecanoyl-CoA), EC 1.1.1.35
   3-Oxododecanoyl-CoA + H+ + NADH ⇌ (S)-3-Hydroxydodecanoyl-CoA + NAD+  (cytosol)
   Genes: (ERR2221242.contigs.RAST.CDS.2586 or ERR2221242.contigs.RAST.CDS.1909 or ERR2221242.contigs.RAST.CDS.384 or ERR2221242.contigs.RAST.CDS.2134) and ERR2221242.contigs.RAST.CDS.2134

123. 3-hydroxyacyl-CoA dehydratase (3-hydroxydodecanoyl-CoA), EC 4.2.1.17
   (S)-3-Hydroxydodecanoyl-CoA ⇌ trans-Dodec-2-enoyl-CoA + H2O  (cytosol)
   Genes: ERR2221242.contigs.RAST.CDS.1033 or ERR2221242.contigs.RAST.CDS.2581 or ERR2221242.contigs.RAST.CDS.384 or ERR2221242.contigs.RAST.CDS.2565 or ERR2221242.contigs.RAST.CDS.1443

124. acyl-CoA dehydrogenase (dodecanoyl-CoA), reversed, EC 1.3.8.7, 1.3.8.8
   trans-Dodec-2-enoyl-CoA + H+ + NADH → Dodecanoyl-CoA (n-C12:0CoA) + NAD+  (cytosol)
   Genes: ERR2221242.contigs.RAST.CDS.2979 or ERR2221242.contigs.RAST.CDS.1476 or ERR2221242.contigs.RAST.CDS.2513

125. 3-hydroxyacyl-CoA dehydrogenase (3-oxotetradecanoyl-CoA), EC 1.1.1.35
   3-Oxotetradecanoyl-CoA + H+ + NADH ⇌ (S)-3-Hydroxytetradecanoyl-CoA + NAD+  (cytosol)
   Genes: (ERR2221242.contigs.RAST.CDS.2586 or ERR2221242.contigs.RAST.CDS.1909 or ERR2221242.contigs.RAST.CDS.2134 or ERR2221242.contigs.RAST.CDS.384) and ERR2221242.contigs.RAST.CDS.2134

126. 3-hydroxyacyl-CoA dehydratase (3-hydroxytetradecanoyl-CoA), EC 4.2.1.17
   (S)-3-Hydroxytetradecanoyl-CoA ⇌ H2O + trans-Tetradec-2-enoyl-CoA  (cytosol)
   Genes: ERR2221242.contigs.RAST.CDS.1033 or ERR2221242.contigs.RAST.CDS.2581 or ERR2221242.contigs.RAST.CDS.384 or ERR2221242.contigs.RAST.CDS.2565 or ERR2221242.contigs.RAST.CDS.1443

127. acyl-CoA dehydrogenase (tetradecanoyl-CoA), reversed, EC 1.3.8.7, 1.3.8.8
   H+ + NADH + trans-Tetradec-2-enoyl-CoA → NAD+ + Tetradecanoyl-CoA (n-C14:0CoA)  (cytosol)
   Genes: ERR2221242.contigs.RAST.CDS.1476 or ERR2221242.contigs.RAST.CDS.2513 or ERR2221242.contigs.RAST.CDS.2979

128. 3-hydroxyacyl-CoA dehydrogenase (3-oxohexadecanoyl-CoA), EC 1.1.1.35
   3-oxopalmitoyl-CoA(4-) + H+ + NADH ⇌ (S)-3-Hydroxyhexadecanoyl-CoA + NAD+  (cytosol)
   Genes: ERR2221242.contigs.RAST.CDS.2134 and (ERR2221242.contigs.RAST.CDS.384 or ERR2221242.contigs.RAST.CDS.2134 or ERR2221242.contigs.RAST.CDS.1909 or ERR2221242.contigs.RAST.CDS.2586)

129. 3-hydroxyacyl-CoA dehydratase (3-hydroxyhexadecanoyl-CoA), EC 4.2.1.17
   (S)-3-Hydroxyhexadecanoyl-CoA ⇌ H2O + trans-Hexadec-2-enoyl-CoA  (cytosol)
   Genes: ERR2221242.contigs.RAST.CDS.1033 or ERR2221242.contigs.RAST.CDS.2581 or ERR2221242.contigs.RAST.CDS.2565 or ERR2221242.contigs.RAST.CDS.384 or ERR2221242.contigs.RAST.CDS.1443

130. acyl-CoA dehydrogenase (hexadecanoyl-CoA), irreversible, EC 1.3.8.7, 1.3.8.8
   H+ + trans-Hexadec-2-enoyl-CoA + NADH → NAD+ + Palmitoyl-CoA (n-C16:0CoA)  (cytosol)
   Genes: ERR2221242.contigs.RAST.CDS.2513 or ERR2221242.contigs.RAST.CDS.1476 or ERR2221242.contigs.RAST.CDS.2979

131. 3-hydroxyadipyl-CoA dehydrogenase (NADH), EC 1.1.1.35
   (3S)-3-Hydroxyadipyl-CoA + NAD+ → H+ + NADH + 3-Oxoadipyl-CoA  (cytosol)
   Genes: ERR2221242.contigs.RAST.CDS.2134 and (ERR2221242.contigs.RAST.CDS.384 or ERR2221242.contigs.RAST.CDS.2134 or ERR2221242.contigs.RAST.CDS.1909 or ERR2221242.contigs.RAST.CDS.2586)

Subsystem: Fatty acid synthesis